# Cardiolipin Biosynthesis CL(15:0/15:1(11Z)/18:1(11Z)/20:1(11Z)) (SMP0010720, PW011578)

Organism: Saccharomyces cerevisiae
Category: Metabolic

## Summary
The biosynthesis of cardiolipin (CL) begins in the endoplasmic reticulum. Glycerone phosphate interacts with an NADPH resulting in the release of NADP and glycerol 3-phosphate. Glycerol 3-phosphate reacts with glycerol-3-phosphate O-acyltransferase resulting in the release of 1-acyl-sn-glycerol 3-phosphate (lysophosphatidic acid or LysoPA). The resulting compound reacts with an acyl-CoA via lysophosphatidate acyltransferase, resulting in the release of a phosphatidic acid (PA or 1,2-diacyl-sn-glycerol 3-phosphate). Phosphatidic acid is transported to the mitochondrial outer membrane. Once in, it gets transported into the mitochondrial inner membrane. The phosphatidic acid reacts with cytidine triphosphate through a phosphatidate cytidyltransferase resulting in the release of a CDP-diacylglycerol (CDP-DG). The resulting compound reacts with a glycerol 3-phosphate through a CDP-diacylglycerol-glycerol-3-phosphate 3-phosphatidyltransferase resulting in the release of cytidine monophosphate and phosphatidylglycerophosphate (PGP). PGP reacts with phosphatidylglycerophosphatase GEP4 resulting in the release of phosphatidylglycerol (PG). PG reacts with a CDP-DG through a cardiolipin synthase resulting in the release of CL and cytidine monophosphate. Cardiolipin remodelling begins with the removal of an acyl chain to form 1-monolysocardiolipin (1-MLCL) via the lipase Cld1p. This is followed by the enzyme Taz1p transferring an acyl chain from a phospholipid (e.g. phosphatidylcholine) to reform cardiolipin.

## Steps
1. Hydrogen Ion + Glycerone phosphate + NADPH => NADP + Glycerol 3-phosphate
2. (2E)-Hexadecenoyl-CoA + Glycerol 3-phosphate => Coenzyme A + 1-palmitoylglycerol 3-phosphate; enzyme: Glycerol-3-phosphate O-acyltransferase (GPT2, SCT1)
3. Palmityl-CoA + 1-palmitoylglycerol 3-phosphate => Coenzyme A + PA(15:0/15:1(11Z)); enzyme: oleoyl-CoA: lysophosphatidate acyltransferase (LOA1, ALE1, TGL4, SLC1, TGL5)
4. Transport: PA(15:0/15:1(11Z)) [Mitochondrial Outer Membrane] => PA(15:0/15:1(11Z)) [Inner Membrane]; transporter: Ups1/Mdm35p heterodimer (UPS1, MDM35)
5. Transport: PA(15:0/15:1(11Z)) [Endoplasmic Reticulum] => PA(15:0/15:1(11Z)) [Mitochondrial Outer Membrane]; transporter: ERMES COMPLEX (MMM1, MDM12, MDM10, MDM34)
6. PA(15:0/15:1(11Z)) + Cytidine triphosphate + Hydrogen Ion => CDP-DG(15:0/15:1(11Z)) + Pyrophosphate; enzyme: Phosphatidate cytidylyltransferase (CDS1, TAM41); EC 2.7.7.41
7. CDP-DG(15:0/15:1(11Z)) + Glycerol 3-phosphate => Cytidine monophosphate + Hydrogen Ion + PGP(15:0/15:1(11Z)); enzyme: CDP-diacylglycerol--glycerol-3-phosphate 3-phosphatidyltransferase (PGS1); EC 2.7.8.5
8. Water + PGP(15:0/15:1(11Z)) => PG(15:0/15:1(11Z)) + Phosphate; enzyme: Phosphatidylglycerophosphatase GEP4, mitochondrial (GEP4); EC 3.1.3.27
9. PG(15:0/15:1(11Z)) + CDP-DG(18:1(11Z)/20:1(11Z)) => Cytidine monophosphate + CL(15:0/15:1(11Z)/18:1(11Z)/20:1(11Z)) + Hydrogen Ion; enzyme: Cardiolipin synthase (CMP-forming) (CRD1); EC 2.7.8.41
10. CL(15:0/15:1(11Z)/18:1(11Z)/20:1(11Z)) => CL(15:0/15:1(11Z)/18:1(11Z)/20:1(11Z)) (the change is not specified)
11. CL(15:0/15:1(11Z)/18:1(11Z)/20:1(11Z)) => 1-MLCL(0:0/16:0/16:0/16:0); enzyme: lipase Cldp1 (CENPK1137D_3078)
12. 1-MLCL(0:0/16:0/16:0/16:0) => 2-MLCL(16:0/16:0/16:0/0:0)
13. 2-MLCL(16:0/16:0/16:0/0:0) => 2-MLCL(16:0/16:0/16:0/0:0) (the change is not specified)
14. 2-MLCL(16:0/16:0/16:0/0:0) => CL(15:0/15:1(11Z)/18:1(11Z)/20:1(11Z)); enzyme: transacylase Taz1p (CENPK1137D_1833)

## Proteins
Glycerol-3-phosphate O-acyltransferase 2 (GPT2, P36148); Glycerol-3-phosphate O-acyltransferase 1 (SCT1, P32784); acyl-CoA:lyso-phospholipid acyltransferase (ALE1, Q08548); Probable 1-acyl-sn-glycerol-3-phosphate acyltransferase (SLC1, P33333); Lipase 4 (TGL4, P36165); Lysophosphatidic acid:oleoyl-CoA acyltransferase 1 (LOA1, Q06508); Lipase 5 (TGL5, Q12043); CDP-diacylglycerol--glycerol-3-phosphate 3-phosphatidyltransferase (PGS1, P25578); Phosphatidate cytidylyltransferase, mitochondrial (TAM41, P53230); Phosphatidylglycerophosphatase GEP4, mitochondrial (GEP4, P38812); Protein UPS1, mitochondrial (UPS1, Q05776); Mitochondrial distribution and morphology protein 34 (MDM34, P53083); Phosphatidate cytidylyltransferase (CDS1, P38221); Mitochondrial distribution and morphology protein 35 (MDM35, O60200); Maintenance of mitochondrial morphology protein 1 (MMM1, P41800); Mitochondrial distribution and morphology protein 10 (MDM10, P18409); Mitochondrial distribution and morphology protein 12 (MDM12, Q92328); Cardiolipin synthase (CMP-forming) (CRD1, Q07560); lipase Cldp1 (CENPK1137D_3078, N1P9W4); transacylase Taz1p (CENPK1137D_1833, N1NWI7)

## Metabolites
(2E)-Hexadecenoyl-CoA; 1-MLCL(0:0/16:0/16:0/16:0); 1-palmitoylglycerol 3-phosphate; 2-MLCL(16:0/16:0/16:0/0:0); CDP-DG(15:0/15:1(11Z)); CDP-DG(18:1(11Z)/20:1(11Z)); CL(15:0/15:1(11Z)/18:1(11Z)/20:1(11Z)); Coenzyme A; Cytidine monophosphate; Cytidine triphosphate; Glycerol 3-phosphate; Glycerone phosphate; Hydrogen Ion; NADP; NADPH; PA(15:0/15:1(11Z)); PG(15:0/15:1(11Z)); PGP(15:0/15:1(11Z)); Palmityl-CoA; Phosphate; Pyrophosphate; Water